# Inositol phosphate metabolism - Streptococcus ilei I-G2
KEGG pathway sig00562
Organism: Streptococcus ilei I-G2 (Prokaryotes > Bacteria > Bacilli > Streptococcus)
Projected from a reference pathway through KEGG orthologs, so not all of it need apply to this organism.
Class: Metabolism > Carbohydrate metabolism

## Reactions
  1D-myo-Inositol 3-phosphate => myo-Inositol. 1D-myo-Inositol 3-phosphate + H2O <=> myo-Inositol + Orthophosphate (R01187, EC 3.1.3.25). Catalysed by myo-inositol-1(or 4)-monophosphatase: N596_01375.
  Inositol 1-phosphate => myo-Inositol. Inositol 1-phosphate + H2O <=> myo-Inositol + Orthophosphate (R01185, EC 3.1.3.25). Catalysed by myo-inositol-1(or 4)-monophosphatase: N596_01375.
  Glycerone phosphate => D-Glyceraldehyde 3-phosphate. D-Glyceraldehyde 3-phosphate <=> Glycerone phosphate (R01015, EC 5.3.1.1). Catalysed by triosephosphate isomerase (TIM): N596_04275.
  myo-Inositol 4-phosphate => myo-Inositol. myo-Inositol 4-phosphate + H2O <=> myo-Inositol + Orthophosphate (R01186, EC 3.1.3.25). Catalysed by myo-inositol-1(or 4)-monophosphatase: N596_01375.
